Sco4: mannitol cycle;D-sorbitol degradation I
Organism: Streptomyces coelicolor A3(2)
1 reaction.

- D-Fructose → beta-D-fructofuranose in the cytoplasm. RXN-14515, no gene assigned.